1313.39228 (emmamglass/Bacterial_Pathogens_GENRE_Database): Porphyrin and chlorophyll metabolism
Organism: an organism or community that the file does not name
14 reactions and 17 genes.
The model file names no subsystems; reactions are grouped by the subsystem or pathway that their identifiers have in BiGG, VMH, KEGG or MetaCyc, so a group may be only a fragment of its pathway.
The model names genes by KEGG entries, such as cbb:CLD_3646. These are probably homologs, not this organism's own genes.

1. adenosylcobyric acid synthase (glutamine-hydrolysing) (rxn03540_c), EC 6.3.5.10
   Adenosyl cobyrinate diamide + 4 H2O + 4 ATP + 4 L-Glutamine ⇌ Adenosylcobyric acid + 4 ADP + 4 Phosphate + 4 L-Glutamate + 4 H+  (cytosol)
   Genes: cbb:CLD_3646

2. Glutamate--Trna Ligase (rxn32256_c), EC 6.1.1.17, 6.1.1.24
   tRNA-Glu + ATP + L-Glutamate ⇌ L-Glutamyl-tRNA-Glu + PPi + AMP + H+  (cytosol)
   Genes: snt:SPT_2080

3. S-Adenosyl-L-Methionine:Cobalt-Precorrin-5B (C1)-Methyltransferase (rxn07587_c), EC 2.1.1.195
   S-Adenosyl-L-methionine + Cobalt-precorrin 5B ⇌ S-Adenosyl-homocysteine + Cobalt-precorrin 6 + H+  (cytosol)
   Genes: pth:PTH_0951 or fpra:CG447_11805 or fpr:FP2_02770 or fpa:FPR_29210

4. rxn07588 (rxn07588_c), EC 2.1.1.-, 2.1.1.132
   S-Adenosyl-L-methionine + Cobalt-precorrin 6B ⇌ Cobalt-precorrin 7 + S-Adenosyl-homocysteine + H+  (cytosol)
   Genes: metb:AW729_06750 or mif:Metin_0155

5. Uroporphyrinogen Methyltransferase (rxn35413_c), EC 2.1.1.107
   2 S-Adenosyl-L-methionine + UroporphyrinogenIII ⇌ Precorrin 2 + 2 S-Adenosyl-homocysteine + H+  (cytosol)
   Genes: tvu:AB849_013105

6. Hydroxymethylbilane hydro-lyase(cyclizing) (rxn31104_c), EC 4.2.1.75
   Hydroxymethylbilane ⇌ UroporphyrinogenIII + H2O  (cytosol)
   Genes: tvu:AB849_013105

7. Coproporphyrinogen-Iii:S-Adenosyl-L-Methionine Oxidoreductase(Decarboxylating) (rxn32318_c), EC 1.3.98.3, 1.3.99.22
   CoproporphyrinogenIII + 2 S-Adenosyl-L-methionine ⇌ ProtoporphyrinogenIX + 2 5'-Deoxyadenosine + 2 CO2 + 2 L-Methionine  (cytosol)
   Genes: bwh:A9C19_05950

8. FCLT (rxn30378_c), EC 4.99.1.1
   Protoporphyrin + Fe2+ ⇌ Heme + 2 H+  (cytosol)
   Genes: std:SPPN_05065

9. Anaerobic Cobalt Chelatase (rxn37661_c), EC 4.99.1.3
   Co2+ + Sirohydrochlorin ⇌ Cobalt-precorrin 2 + 2 H+  (cytosol)
   Genes: kal:KALB_1452 or lgo:JCM16774_2166

10. CobT (rxn38087_c), EC 2.4.2.21
   Dimethylbenzimidazole + Nicotinate ribonucleotide ⇌ H+ + Niacin + alpha-Ribazole 5'-phosphate  (cytosol)
   Genes: bpsa:BBU_1201

11. alpha-ribazole 5-phosphate phosphatase (rxn03150_c), EC 3.1.3.73
   alpha-Ribazole 5'-phosphate + H2O → alpha-Ribazole + Phosphate  (cytosol)
   Genes: bpro:PMF13cell1_03450 or thep:DYI95_010310

12. rxn11665 (rxn11665_c)
   Mg-Protoporphyrin IX 13-monomethyl ester + H2O + A ⇌ 13(1)-Hydroxy-Mg-protoporphyrin IX 13-monomethyl ester + AH2  (cytosol)
   Genes: cyj:Cyan7822_3999

13. rxn11666 (rxn11666_c)
   13(1)-Hydroxy-Mg-protoporphyrin IX 13-monomethyl ester + A ⇌ 13(1)-Oxo-Mg-protoporphyrin IX 13-monomethyl ester + AH2  (cytosol)
   Genes: cyj:Cyan7822_3999

14. rxn11667 (rxn11667_c)
   13(1)-Oxo-Mg-protoporphyrin IX 13-monomethyl ester + A ⇌ Divinylprotochlorophyllide + AH2  (cytosol)
   Genes: cyj:Cyan7822_3999